Pathway: Glycine, serine and threonine metabolism - Campylobacter jejuni subsp. jejuni PT14
KEGG pathway cjp00260
Organism: Campylobacter jejuni subsp. jejuni PT14 (Prokaryotes > Bacteria > Campylobacterota > Campylobacter)
Projected from a reference pathway through KEGG orthologs, so not all of it need apply to this organism.
Class: Metabolism > Amino acid metabolism

Threonine biosynthesis, aspartate => homoserine => threonine (module M00018, complete in this genome)
1. L-Aspartate => 4-Phospho-L-aspartate. ATP + L-Aspartate <=> ADP + 4-Phospho-L-aspartate (R00480, EC 2.7.2.4). Catalysed by aspartate kinase: A911_02840.
2. 4-Phospho-L-aspartate => L-Aspartate 4-semialdehyde. L-Aspartate 4-semialdehyde + Orthophosphate + NADP+ <=> 4-Phospho-L-aspartate + NADPH + H+ (R02291, EC 1.2.1.11). Catalysed by aspartate-semialdehyde dehydrogenase: A911_04940.
3. L-Aspartate 4-semialdehyde <=> L-Homoserine. L-Homoserine + NAD+ <=> L-Aspartate 4-semialdehyde + NADH + H+ (R01773, EC 1.1.1.3). Catalysed by homoserine dehydrogenase: A911_00720. Alternatively: L-Homoserine + NADP+ <=> L-Aspartate 4-semialdehyde + NADPH + H+ (R01775, EC 1.1.1.3). Catalysed by homoserine dehydrogenase: A911_00720.
4. L-Homoserine => O-Phospho-L-homoserine. ATP + L-Homoserine <=> ADP + O-Phospho-L-homoserine (R01771, EC 2.7.1.39). Catalysed by homoserine kinase: A911_00645.
5. O-Phospho-L-homoserine => L-Threonine. O-Phospho-L-homoserine + H2O <=> L-Threonine + Orthophosphate (R01466, EC 4.2.3.1). Catalysed by threonine synthase: A911_03940.

Serine biosynthesis, glycerate-3P => serine (module M00020, complete in this genome)
1. 3-Phospho-D-glycerate <=> 3-Phosphonooxypyruvate. 3-Phospho-D-glycerate + NAD+ <=> 3-Phosphonooxypyruvate + NADH + H+ (R01513, EC 1.1.1.95). Catalysed by D-3-phosphoglycerate dehydrogenase / 2-oxoglutarate reductase: A911_04305.
2. 3-Phosphonooxypyruvate <=> O-Phospho-L-serine. O-Phospho-L-serine + 2-Oxoglutarate <=> 3-Phosphonooxypyruvate + L-Glutamate (R04173, EC 2.6.1.52). Catalysed by phosphoserine aminotransferase: A911_01575.
3. O-Phospho-L-serine => L-Serine. O-Phospho-L-serine + H2O <=> L-Serine + Orthophosphate (R00582, EC 3.1.3.3). Catalysed by phosphoserine phosphatase: A911_01360.

Further reactions
- Glycine <=> L-Serine. 5,10-Methylenetetrahydrofolate + Glycine + H2O <=> Tetrahydrofolate + L-Serine (R00945, EC 2.1.2.1). Catalysed by glycine hydroxymethyltransferase: A911_01955.
- L-Serine => Pyruvate. L-Serine <=> Pyruvate + Ammonia (R00220, EC 4.3.1.17, 4.3.1.19). Catalysed by L-serine dehydratase: A911_07820; threonine dehydratase: A911_04015.
- L-Allothreonine => L-2-Amino-3-oxobutanoic acid. L-Allothreonine + NADP+ <=> L-2-Amino-3-oxobutanoic acid + NADPH + H+ (R10851, EC 1.1.1.381). Catalysed by 3-hydroxy acid dehydrogenase / malonic semialdehyde reductase: A911_04040.
- L-Threonine => 2-Oxobutanoate. L-Threonine <=> 2-Oxobutanoate + Ammonia (R00996, EC 4.3.1.19). Catalysed by threonine dehydratase: A911_04015.
- L-Serine <=> D-Serine (R00589, EC 5.1.1.10). Catalysed by amino-acid racemase: A911_00400.
- L-Serine => Phosphatidylserine. CDP-diacylglycerol + L-Serine <=> CMP + Phosphatidylserine (R01800, EC 2.7.8.8). Catalysed by CDP-diacylglycerol---serine O-phosphatidyltransferase: A911_05395.
- L-Serine => L-Tryptophan. L-Serine + Indoleglycerol phosphate <=> L-Tryptophan + D-Glyceraldehyde 3-phosphate + H2O (R02722, EC 4.2.1.20). Catalysed by tryptophan synthase alpha chain: trpA (A911_01690); tryptophan synthase beta chain: A911_01685.
- 2-Phospho-D-glycerate <=> 3-Phospho-D-glycerate (R01518, EC 5.4.2.12). Catalysed by 2,3-bisphosphoglycerate-independent phosphoglycerate mutase: A911_02115.

Modules complete in this genome
- Serine biosynthesis, glycerate-3P => serine (M00020)
- Threonine biosynthesis, aspartate => homoserine => threonine (M00018)
